bin31_IDBA_re-assembly_contigs.fa_assembly.RAST.mdl (vicru93/Community-scale-metabolic-modelling-in-AD): Peptidoglycan biosynthesis
Organism: an organism or community that the file does not name
8 reactions and 14 genes.
The model file names no subsystems; reactions are grouped by the subsystem or pathway that their identifiers have in BiGG, VMH, KEGG or MetaCyc, so a group may be only a fragment of its pathway.

- ATP + L-Lysine + UDP-N-acetylmuramoyl-L-alanyl-D-glutamate => ADP + Phosphate + H+ + UDP-N-acetylmuramoyl-L-alanyl-D-glutamyl-L-lysine in the cytosol. UDP-N-acetylmuramoyl-L-alanyl-D-glutamate:L-lysine gamma-ligase (ADP-forming) (EC 6.3.2.7), encoded by bin31_IDBA_re-assembly_contigs.fa_assembly.RAST.CDS.1779 and bin31_IDBA_re-assembly_contigs.fa_assembly.RAST.CDS.645.
- ATP + NH3 + Undecaprenyl-diphospho-N-acetylmuramoyl-(N-acetylglucosamine)-L-alanyl-gamma-D-glutamyl-L-lysyl-D-alanyl-D-alanine => ADP + Phosphate + H+ + Undecaprenyl-diphospho-N-acetylmuramoyl-(N-acetylglucosamine)-L-alanyl-D-isoglutaminyl-L-lysyl-D-alanyl-D-alanine in the cytosol. Undecaprenyl-diphospho-N-acetylmuramoyl-(N-acetylglucosamine)-L-alanyl-gamma-D-glutamyl-L-lysyl-D-alanyl-D-alanine:ammonia ligase (ADP-forming) (EC 6.3.5.-), encoded by bin31_IDBA_re-assembly_contigs.fa_assembly.RAST.CDS.2087 and bin31_IDBA_re-assembly_contigs.fa_assembly.RAST.CDS.2087_mRNA and bin31_IDBA_re-assembly_contigs.fa_assembly.RAST.CDS.1450_mRNA and bin31_IDBA_re-assembly_contigs.fa_assembly.RAST.CDS.1450.
- ATP + Ala-Ala + UDP-N-acetylmuramoyl-L-alanyl-gamma-D-glutamyl-L-lysine => ADP + Phosphate + H+ + UDPMurAc(oyl-L-Ala-D-gamma-Glu-L-Lys-D-Ala-D-Ala) in the cytosol. UDP-N-acetylmuramoyl-L-alanyl-D-glutamyl-L-lysine:alanyl-D-alanine (EC 6.3.2.10), encoded by bin31_IDBA_re-assembly_contigs.fa_assembly.RAST.CDS.1403_mRNA and bin31_IDBA_re-assembly_contigs.fa_assembly.RAST.CDS.1778_mRNA and bin31_IDBA_re-assembly_contigs.fa_assembly.RAST.CDS.1403 and bin31_IDBA_re-assembly_contigs.fa_assembly.RAST.CDS.1778.
- Undecaprenylphosphate + UDPMurAc(oyl-L-Ala-D-gamma-Glu-L-Lys-D-Ala-D-Ala) <=> UMP + MurAc(oyl-L-Ala-D-gamma-Glu-L-Lys-D-Ala-D-Ala)-diphospho- undecaprenol in the cytosol. UDPMurAc(oyl-L-Ala-D-gamma-Glu-L-Lys-D-Ala-D-Ala):undecaprenyl-phosphate phospho-N-acetylmuramoyl-pentapeptide-transferase (EC 2.7.8.13), encoded by bin31_IDBA_re-assembly_contigs.fa_assembly.RAST.CDS.1404_mRNA and bin31_IDBA_re-assembly_contigs.fa_assembly.RAST.CDS.1404.
- Undecaprenylphosphate + UDP-N-acetylmuramoyl-L-alanyl-D-glutamyl-6-carboxy-L-lysyl-D-alanyl- D-alanine <=> UMP + Undecaprenyl-diphospho-N-acetylmuramoyl-L-alanyl-D-glutamyl-meso-2-6-diaminopimeloyl-D-alanyl-D-alanine in the cytosol. UDP-N-acetylmuramoyl-L-alanyl-gamma-D-glutamyl-meso-2,6-diaminopimeloyl-D-alanyl-D-alanine:undecaprenyl-phosphate phospho-N-acetylmuramoyl-pentapeptide-transferase (EC 2.7.8.13), encoded by bin31_IDBA_re-assembly_contigs.fa_assembly.RAST.CDS.1404_mRNA and bin31_IDBA_re-assembly_contigs.fa_assembly.RAST.CDS.1404.
- UDP-N-acetylglucosamine + Undecaprenyl-diphospho-N-acetylmuramoyl-L-alanyl-D-glutamyl-meso-2-6-diaminopimeloyl-D-alanyl-D-alanine => UDP + Undecaprenyl-diphospho-N-acetylmuramoyl--N-acetylglucosamine-L-ala-D-glu-meso-2-6-diaminopimeloyl-D-ala-D-ala in the cytosol. UDP-N-acetyl-D-glucosamine:undecaprenyl-diphospho-N-acetylmuramoyl-L-alanyl-gamma-D-glutamyl-meso-2,6-diaminopimeloyl-D-alanyl-D-alanine 4-beta-N-acetylglucosaminlytransferase (EC 2.4.1.227), no gene assigned.
- ATP + NH3 + Undecaprenyl-diphospho-N-acetylmuramoyl--N-acetylglucosamine-L-ala-D-glu-meso-2-6-diaminopimeloyl-D-ala-D-ala => ADP + Phosphate + H+ + Undecaprenyl-diphospho-N-acetylmuramoyl-(N-acetylglucosamine)-L-alanyl-D-glutaminyl-meso-2,6-diaminopimeloyl-D-alanyl-D-alanine in the cytosol. Undecaprenyl-diphospho-N-acetylmuramoyl-(N-acetylglucosamine)- (EC 6.3.1.2), encoded by bin31_IDBA_re-assembly_contigs.fa_assembly.RAST.CDS.2087 and bin31_IDBA_re-assembly_contigs.fa_assembly.RAST.CDS.2087_mRNA and bin31_IDBA_re-assembly_contigs.fa_assembly.RAST.CDS.1450_mRNA and bin31_IDBA_re-assembly_contigs.fa_assembly.RAST.CDS.1450.
- H2O + Bactoprenyl diphosphate => Phosphate + 2 H+ + Undecaprenylphosphate in the cytosol. Undecaprenyl-diphosphate phosphohydrolase (EC 3.6.1.27), encoded by bin31_IDBA_re-assembly_contigs.fa_assembly.RAST.CDS.2192 and bin31_IDBA_re-assembly_contigs.fa_assembly.RAST.CDS.2192_mRNA.

Genes: bin31_IDBA_re-assembly_contigs.fa_assembly.RAST.CDS.1404_mRNA, bin31_IDBA_re-assembly_contigs.fa_assembly.RAST.CDS.1404, bin31_IDBA_re-assembly_contigs.fa_assembly.RAST.CDS.1779, bin31_IDBA_re-assembly_contigs.fa_assembly.RAST.CDS.645, bin31_IDBA_re-assembly_contigs.fa_assembly.RAST.CDS.2087, bin31_IDBA_re-assembly_contigs.fa_assembly.RAST.CDS.2087_mRNA, bin31_IDBA_re-assembly_contigs.fa_assembly.RAST.CDS.1450_mRNA, bin31_IDBA_re-assembly_contigs.fa_assembly.RAST.CDS.1450, bin31_IDBA_re-assembly_contigs.fa_assembly.RAST.CDS.1403_mRNA, bin31_IDBA_re-assembly_contigs.fa_assembly.RAST.CDS.1778_mRNA, bin31_IDBA_re-assembly_contigs.fa_assembly.RAST.CDS.1403, bin31_IDBA_re-assembly_contigs.fa_assembly.RAST.CDS.1778, bin31_IDBA_re-assembly_contigs.fa_assembly.RAST.CDS.2192, bin31_IDBA_re-assembly_contigs.fa_assembly.RAST.CDS.2192_mRNA